One subsystem of Skeletal Muscle ['T3(81400)'] (ACabbia/tissueModels-distance), a genome-scale metabolic model of an organism or community that the file does not name: 29 reactions and 23 genes (part 2 of 2).
The model file names no subsystems; reactions are grouped by the subsystem or pathway that their identifiers have in BiGG, VMH, KEGG or MetaCyc, so a group may be only a fragment of its pathway.

(continued) HGNC:863 and HGNC:864) or (HGNC:13527 and HGNC:16832 and HGNC:18264 and HGNC:18266 and HGNC:18303 and HGNC:18481 and HGNC:851 and HGNC:854 and HGNC:855 and HGNC:857 and HGNC:861 and HGNC:862 and HGNC:863) or (HGNC:13527 and HGNC:16832 and HGNC:18264 and HGNC:18266 and HGNC:18303 and HGNC:18481 and HGNC:851 and HGNC:854 and HGNC:855 and HGNC:857 and HGNC:861 and HGNC:863 and HGNC:864) or (HGNC:13527 and HGNC:16832 and HGNC:18264 and HGNC:18266 and HGNC:18303 and HGNC:851 and HGNC:853 and HGNC:855 and HGNC:857 and HGNC:861 and HGNC:862 and HGNC:863 and HGNC:865) or (HGNC:13527 and HGNC:16832 and HGNC:18264 and HGNC:18266 and HGNC:18303 and HGNC:851 and HGNC:853 and HGNC:855 and HGNC:857 and HGNC:861 and HGNC:862 and HGNC:863 and HGNC:866) or (HGNC:13527 and HGNC:16832 and HGNC:18264 and HGNC:18266 and HGNC:18303 and HGNC:851 and HGNC:853 and HGNC:855 and HGNC:857 and HGNC:861 and HGNC:863 and HGNC:864 and HGNC:865) or (HGNC:13527 and HGNC:16832 and HGNC:18264 and HGNC:18266 and HGNC:18303 and HGNC:851 and HGNC:853 and HGNC:855 and HGNC:857 and HGNC:861 and HGNC:863 and HGNC:864 and HGNC:866) or (HGNC:13527 and HGNC:16832 and HGNC:18264 and HGNC:18266 and HGNC:18303 and HGNC:851 and HGNC:854 and HGNC:855 and HGNC:857 and HGNC:861 and HGNC:862 and HGNC:863 and HGNC:865) or (HGNC:13527 and HGNC:16832 and HGNC:18264 and HGNC:18266 and HGNC:18303 and HGNC:851 and HGNC:854 and HGNC:855 and HGNC:857 and HGNC:861 and HGNC:862 and HGNC:863 and HGNC:866) or (HGNC:13527 and HGNC:16832 and HGNC:18264 and HGNC:18266 and HGNC:18303 and HGNC:851 and HGNC:854 and HGNC:855 and HGNC:857 and HGNC:861 and HGNC:863 and HGNC:864 and HGNC:865) or (HGNC:13527 and HGNC:16832 and HGNC:18264 and HGNC:18266 and HGNC:18303 and HGNC:851 and HGNC:854 and HGNC:855 and HGNC:857 and HGNC:861 and HGNC:863 and HGNC:864 and HGNC:866) or (HGNC:13527 and HGNC:16832 and HGNC:18265 and HGNC:18266 and HGNC:18303 and HGNC:18481 and HGNC:851 and HGNC:853 and HGNC:855 and HGNC:856 and HGNC:857 and HGNC:861 and HGNC:863) or (HGNC:13527 and HGNC:16832 and HGNC:18265 and HGNC:18266 and HGNC:18303 and HGNC:18481 and HGNC:851 and HGNC:854 and HGNC:855 and HGNC:856 and HGNC:857 and HGNC:861 and HGNC:863) or (HGNC:13527 and HGNC:16832 and HGNC:18265 and HGNC:18266 and HGNC:18303 and HGNC:851 and HGNC:853 and HGNC:855 and HGNC:856 and HGNC:857 and HGNC:861 and HGNC:863 and HGNC:865) or (HGNC:13527 and HGNC:16832 and HGNC:18265 and HGNC:18266 and HGNC:18303 and HGNC:851 and HGNC:853 and HGNC:855 and HGNC:856 and HGNC:857 and HGNC:861 and HGNC:863 and HGNC:866) or (HGNC:13527 and HGNC:16832 and HGNC:18265 and HGNC:18266 and HGNC:18303 and HGNC:851 and HGNC:854 and HGNC:855 and HGNC:856 and HGNC:857 and HGNC:861 and HGNC:863 and HGNC:865) or (HGNC:13527 and HGNC:16832 and HGNC:18265 and HGNC:18266 and HGNC:18303 and HGNC:851 and HGNC:854 and HGNC:855 and HGNC:856 and HGNC:857 and HGNC:861 and HGNC:863 and HGNC:866) or (HGNC:13527 and HGNC:16832 and HGNC:18266 and HGNC:18303 and HGNC:18481 and HGNC:851 and HGNC:853 and HGNC:855 and HGNC:856 and HGNC:857 and HGNC:861 and HGNC:862 and HGNC:863) or (HGNC:13527 and HGNC:16832 and HGNC:18266 and HGNC:18303 and HGNC:18481 and HGNC:851 and HGNC:853 and HGNC:855 and HGNC:856 and HGNC:857 and HGNC:861 and HGNC:863 and HGNC:864) or (HGNC:13527 and HGNC:16832 and HGNC:18266 and HGNC:18303 and HGNC:18481 and HGNC:851 and HGNC:854 and HGNC:855 and HGNC:856 and HGNC:857 and HGNC:861 and HGNC:862 and HGNC:863) or (HGNC:13527 and HGNC:16832 and HGNC:18266 and HGNC:18303 and HGNC:18481 and HGNC:851 and HGNC:854 and HGNC:855 and HGNC:856 and HGNC:857 and HGNC:861 and HGNC:863 and HGNC:864) or (HGNC:13527 and HGNC:16832 and HGNC:18266 and HGNC:18303 and HGNC:851 and HGNC:853 and HGNC:855 and HGNC:856 and HGNC:857 and HGNC:861 and HGNC:862 and HGNC:863 and HGNC:865) or (HGNC:13527 and HGNC:16832 and HGNC:18266 and HGNC:18303 and HGNC:851 and HGNC:853 and HGNC:855 and HGNC:856 and HGNC:857 and HGNC:861 and HGNC:862 and HGNC:863 and HGNC:866) or (HGNC:13527 and HGNC:16832 and HGNC:18266 and HGNC:18303 and HGNC:851 and HGNC:853 and HGNC:855 and HGNC:856 and HGNC:857 and HGNC:861 and HGNC:863 and HGNC:864 and HGNC:865) or (HGNC:13527 and HGNC:16832 and HGNC:18266 and HGNC:18303 and HGNC:851 and HGNC:853 and HGNC:855 and HGNC:856 and HGNC:857 and HGNC:861 and HGNC:863 and HGNC:864 and HGNC:866) or (HGNC:13527 and HGNC:16832 and HGNC:18266 and HGNC:18303 and HGNC:851 and HGNC:854 and HGNC:855 and HGNC:856 and HGNC:857 and HGNC:861 and HGNC:862 and HGNC:863 and HGNC:865) or (HGNC:13527 and HGNC:16832 and HGNC:18266 and HGNC:18303 and HGNC:851 and HGNC:854 and HGNC:855 and HGNC:856 and HGNC:857 and HGNC:861 and HGNC:862 and HGNC:863 and HGNC:866) or (HGNC:13527 and HGNC:16832 and HGNC:18266 and HGNC:18303 and HGNC:851 and HGNC:854 and HGNC:855 and HGNC:856 and HGNC:857 and HGNC:861 and HGNC:863 and HGNC:864 and HGNC:865) or (HGNC:13527 and HGNC:16832 and HGNC:18266 and HGNC:18303 and HGNC:851 and HGNC:854 and HGNC:855 and HGNC:856 and HGNC:857 and HGNC:861 and HGNC:863 and HGNC:864 and HGNC:866)

4. CoA transport in lysosome via diffusion
   coenzyme A(4-) [cytoplasm] ⇌ coenzyme A(4-) [lysosome]

5. dephospho-CoA transport from lysosome via diffusion
   3'-dephospho-CoA(2-) [lysosome] ⇌ 3'-dephospho-CoA(2-) [cytoplasm]

6. L-fucose efflux from lysosome
   L-fucose [lysosome] → L-fucose [cytoplasm]

7. galgluside hs intracellular transport
   beta-D-galactosyl-(1->4)-beta-D-glucosyl-(1<->1)-N-acylsphingosine [cytoplasm] ⇌ beta-D-galactosyl-(1->4)-beta-D-glucosyl-(1<->1)-N-acylsphingosine [lysosome]

8. galactocerebroside intracellular transport
   N-acyl-beta-D-galactosylsphingosine [cytoplasm] ⇌ N-acyl-beta-D-galactosylsphingosine [lysosome]

9. galactose efflux from lysosome
   D-galactose [lysosome] → D-galactose [cytoplasm]

10. glucose efflux from lysosome
   D-glucopyranose [lysosome] → D-glucopyranose [cytoplasm]

11. glucuronate transport into lysososme
   D-glucuronate [cytoplasm] + H+ [cytoplasm] ⇌ D-glucuronate [lysosome] + H+ [lysosome]
   Genes: HGNC:10933

12. H2O transport, lysosomal
   H2O [cytoplasm] ⇌ H2O [lysosome]

13. hyaluronan transport, extracellular to lysosome, EC 3.2.1.35
   hyaluronic acid [extracellular space] → hyaluronic acid [lysosome]

14. keratan sulfate II (core 2) transport, extracellular to lysosome
   keratan sulfate II (core 2-linked) [extracellular space] → keratan sulfate II (core 2-linked) [lysosome]

15. keratan sulfate II (core 4) transport, extracellular to lysosome
   keratan sulfate II (core 4-linked) [extracellular space] → keratan sulfate II (core 4-linked) [lysosome]

16. keratan sulfate I transport, extracellular to lysosome
   keratan sulfate I [extracellular space] → keratan sulfate I [lysosome]

17. mannose efflux from lysosome
   D-mannose [lysosome] → D-mannose [cytoplasm]

18. n2m2nmasn transport, extracellular to lysosome
   N-Acetyl-beta-D-glucosaminyl-1,2-alpha-D-mannosyl-1,3-(N-acetyl-beta-D-glucosaminyl-1,2-alpha-D-mannosyl-1,6)-(N-acetyl-beta-D-glucosaminyl-1,4)-beta-D-mannosyl-1,4-N-acetyl-beta-D-glucosaminyl-R [extracellular space] → N-Acetyl-beta-D-glucosaminyl-1,2-alpha-D-mannosyl-1,3-(N-acetyl-beta-D-glucosaminyl-1,2-alpha-D-mannosyl-1,6)-(N-acetyl-beta-D-glucosaminyl-1,4)-beta-D-mannosyl-1,4-N-acetyl-beta-D-glucosaminyl-R [lysosome]

19. fatty acid intracellular transport
   fatty acid anion [cytoplasm] ⇌ fatty acid anion [lysosome]

20. s2l2fn2m2masn transport, extracellular to lysosome
   PA6 [extracellular space] → PA6 [lysosome]

21. Sulfate transport (lysosome)
   sulfate [lysosome] ⇌ sulfate [cytoplasm]

22. sphingosine intracellular transport
   sphingosine(1+) [cytoplasm] ⇌ sphingosine(1+) [lysosome]

23. udpacgal intracellular transport
   UDP-N-acetyl-D-galactosamine(2-) [cytoplasm] ⇌ UDP-N-acetyl-D-galactosamine(2-) [lysosome]

24. udp intracellular transport
   UDP(3-) [cytoplasm] ⇌ UDP(3-) [lysosome]

25. Vesicular transport
   linoleate [lysosome] → linoleate [endoplasmic reticulum]

26. Vesicular transport
   linoleate [lysosome] ⇌ linoleate [cytoplasm]

27. Facilitated diffusion
   phosphate [lysosome] → phosphate [cytoplasm]

28. Vesicular transport
   gamma-linolenate [cytoplasm] → gamma-linolenate [lysosome]

29. Vesicular transport
   gamma-linolenate [lysosome] → gamma-linolenate [endoplasmic reticulum]

Subsystem: Transport, Lysosomal